Pathway: Valine, leucine and isoleucine biosynthesis - Bacillus thuringiensis serovar kurstaki HD73
KEGG pathway btt00290
Organism: Bacillus thuringiensis serovar kurstaki HD73 (Prokaryotes > Bacteria > Bacilli > Bacillus)
Projected from a reference pathway through KEGG orthologs, so not all of it need apply to this organism.
Class: Metabolism > Amino acid metabolism

[Valine/isoleucine biosynthesis, pyruvate => valine / 2-oxobutanoate => isoleucine (module M00019, complete in this genome)]
(1) Pyruvate => (S)-2-Acetolactate. (S)-2-Acetolactate + CO2 <=> 2 Pyruvate (R00226, EC 2.2.1.6). Catalysed by acetolactate synthase I/II/III large subunit: HD73_1627, HD73_2026, HD73_1000; acetolactate synthase I/III small subunit: HD73_1628, HD73_2027.
(2) (S)-2-Acetolactate <=> 3-Hydroxy-3-methyl-2-oxobutanoic acid (R05071, EC 1.1.1.86). Catalysed by ketol-acid reductoisomerase: HD73_1629, HD73_2028.
(3) 3-Hydroxy-3-methyl-2-oxobutanoic acid <=> (R)-2,3-Dihydroxy-3-methylbutanoate. (R)-2,3-Dihydroxy-3-methylbutanoate + NADP+ <=> 3-Hydroxy-3-methyl-2-oxobutanoic acid + NADPH + H+ (R04440, EC 1.1.1.86). Catalysed by ketol-acid reductoisomerase: HD73_1629, HD73_2028.
- Alternative to steps 2-3: (S)-2-Acetolactate => (R)-2,3-Dihydroxy-3-methylbutanoate. (R)-2,3-Dihydroxy-3-methylbutanoate + NADP+ <=> (S)-2-Acetolactate + NADPH + H+ (R04439, EC 1.1.1.86). Catalysed by ketol-acid reductoisomerase: HD73_1629, HD73_2028.
(4) (R)-2,3-Dihydroxy-3-methylbutanoate => 3-Methyl-2-oxobutanoic acid. (R)-2,3-Dihydroxy-3-methylbutanoate <=> 3-Methyl-2-oxobutanoic acid + H2O (R04441, EC 4.2.1.9). Catalysed by dihydroxy-acid dehydratase: HD73_2029.
(5) 3-Methyl-2-oxobutanoic acid => L-Valine. L-Valine + 2-Oxoglutarate <=> 3-Methyl-2-oxobutanoic acid + L-Glutamate (R01214, EC 2.6.1.42). Catalysed by branched-chain amino acid aminotransferase: HD73_1626, HD73_2025.
(6) New starting compound: 2-Oxobutanoate => (S)-2-Aceto-2-hydroxybutanoate. Pyruvate + 2-Oxobutanoate <=> (S)-2-Aceto-2-hydroxybutanoate + CO2 (R08648, EC 2.2.1.6). Catalysed by acetolactate synthase I/II/III large subunit: HD73_1627, HD73_2026, HD73_1000; acetolactate synthase I/III small subunit: HD73_1628, HD73_2027.
(7) (S)-2-Aceto-2-hydroxybutanoate <=> (R)-3-Hydroxy-3-methyl-2-oxopentanoate (R05069, EC 1.1.1.86). Catalysed by ketol-acid reductoisomerase: HD73_1629, HD73_2028.
(8) (R)-3-Hydroxy-3-methyl-2-oxopentanoate <=> (R)-2,3-Dihydroxy-3-methylpentanoate. (R)-2,3-Dihydroxy-3-methylpentanoate + NADP+ <=> (R)-3-Hydroxy-3-methyl-2-oxopentanoate + NADPH + H+ (R05068, EC 1.1.1.86). Catalysed by ketol-acid reductoisomerase: HD73_1629, HD73_2028.
(9) (R)-2,3-Dihydroxy-3-methylpentanoate => (S)-3-Methyl-2-oxopentanoic acid. (R)-2,3-Dihydroxy-3-methylpentanoate <=> (S)-3-Methyl-2-oxopentanoic acid + H2O (R05070, EC 4.2.1.9). Catalysed by dihydroxy-acid dehydratase: HD73_2029.
(10) (S)-3-Methyl-2-oxopentanoic acid => L-Isoleucine. L-Isoleucine + 2-Oxoglutarate <=> (S)-3-Methyl-2-oxopentanoic acid + L-Glutamate (R02199, EC 2.6.1.42). Catalysed by branched-chain amino acid aminotransferase: HD73_1626, HD73_2025.

[Leucine biosynthesis, 2-oxoisovalerate => 2-oxoisocaproate (module M00432, complete in this genome)]
(1) 3-Methyl-2-oxobutanoic acid + Acetyl-CoA => alpha-Isopropylmalate. alpha-Isopropylmalate + CoA <=> Acetyl-CoA + 3-Methyl-2-oxobutanoic acid + H2O (R01213, EC 2.3.3.13). Catalysed by 2-isopropylmalate synthase: HD73_1630.
(2) alpha-Isopropylmalate <=> (2R,3S)-3-Isopropylmalate. alpha-Isopropylmalate <=> 2-Isopropylmaleate + H2O (R03968, EC 4.2.1.33). Catalysed by 3-isopropylmalate/(R)-2-methylmalate dehydratase large subunit: HD73_1632; 3-isopropylmalate/(R)-2-methylmalate dehydratase small subunit: HD73_1633. Then: (2R,3S)-3-Isopropylmalate <=> 2-Isopropylmaleate + H2O (R04001, EC 4.2.1.33). Catalysed by 3-isopropylmalate/(R)-2-methylmalate dehydratase large subunit: HD73_1632; 3-isopropylmalate/(R)-2-methylmalate dehydratase small subunit: HD73_1633.
(3) (2R,3S)-3-Isopropylmalate => 4-Methyl-2-oxopentanoate. (2R,3S)-3-Isopropylmalate + NAD+ <=> (2S)-2-Isopropyl-3-oxosuccinate + NADH + H+ (R04426, EC 1.1.1.85). Catalysed by 3-isopropylmalate dehydrogenase: HD73_1631. Then: 4-Methyl-2-oxopentanoate + CO2 <=> (2S)-2-Isopropyl-3-oxosuccinate (R01652). Non-enzymatic.

[Isoleucine biosynthesis, pyruvate => 2-oxobutanoate (module M00535, partly present)]
(1) Pyruvate => (R)-2-Methylmalate. Reaction R07399. No gene is listed for this step.
(2) (R)-2-Methylmalate => 2-Methylmaleate. (R)-2-Methylmalate <=> 2-Methylmaleate + H2O (R03896, EC 4.2.1.35). Catalysed by 3-isopropylmalate/(R)-2-methylmalate dehydratase large subunit: HD73_1632; 3-isopropylmalate/(R)-2-methylmalate dehydratase small subunit: HD73_1633.
(3) 2-Methylmaleate => D-erythro-3-Methylmalate. 2-Methylmaleate + H2O <=> D-erythro-3-Methylmalate (R03898, EC 4.2.1.35). Catalysed by 3-isopropylmalate/(R)-2-methylmalate dehydratase large subunit: HD73_1632; 3-isopropylmalate/(R)-2-methylmalate dehydratase small subunit: HD73_1633.
(4) D-erythro-3-Methylmalate => 2-Oxobutanoate. 2-Oxobutanoate + CO2 + NADH + H+ <=> D-erythro-3-Methylmalate + NAD+ (R00994, EC 1.1.1.85). Catalysed by 3-isopropylmalate dehydrogenase: HD73_1631.

[Further reactions]
- L-Threonine => 2-Oxobutanoate. L-Threonine <=> 2-Oxobutanoate + Ammonia (R00996, EC 4.3.1.19). Catalysed by threonine dehydratase: HD73_2030, HD73_2681.
- 3-Methyl-2-oxobutanoic acid => L-Valine. L-Valine + H2O + NAD+ <=> 3-Methyl-2-oxobutanoic acid + Ammonia + NADH + H+ (R01434, EC 1.4.1.9). Catalysed by leucine dehydrogenase: HD73_4467.
- (S)-3-Methyl-2-oxopentanoic acid => L-Isoleucine. L-Isoleucine + NAD+ + H2O <=> (S)-3-Methyl-2-oxopentanoic acid + Ammonia + NADH + H+ (R02196, EC 1.4.1.9). Catalysed by leucine dehydrogenase: HD73_4467.
- L-Leucine <=> 4-Methyl-2-oxopentanoate. L-Leucine + H2O + NAD+ <=> 4-Methyl-2-oxopentanoate + Ammonia + NADH + H+ (R01088, EC 1.4.1.9). Catalysed by leucine dehydrogenase: HD73_4467.
- L-Leucine <=> 4-Methyl-2-oxopentanoate. L-Leucine + 2-Oxoglutarate <=> 4-Methyl-2-oxopentanoate + L-Glutamate (R01090, EC 2.6.1.42). Catalysed by branched-chain amino acid aminotransferase: HD73_1626, HD73_2025.

[Modules complete in this genome]
- Valine/isoleucine biosynthesis, pyruvate => valine / 2-oxobutanoate => isoleucine (M00019)
- Isoleucine biosynthesis, threonine => 2-oxobutanoate => isoleucine (M00570)
- Leucine biosynthesis, 2-oxoisovalerate => 2-oxoisocaproate (M00432)
